Fatty acid metabolism - Streptococcus toyakuensis
KEGG pathway stoy01212
Organism: Streptococcus toyakuensis (Prokaryotes > Bacteria > Bacilli > Streptococcus)
The steps and any description are KEGG's general ones. This genome's genes are matched to them by orthology.
Class: Pathway map

[Fatty acid biosynthesis, elongation (module M00083, complete in this genome)]
Step 1: Acetyl-[acyl-carrier protein] + Malonyl-[acyl-carrier protein] => Acetoacetyl-[acp]. Acetyl-[acyl-carrier protein] + Malonyl-[acyl-carrier protein] <=> Acetoacetyl-[acp] + CO2 + Acyl-carrier protein (R04355, EC 2.3.1.179). Catalysed by 3-oxoacyl-[acyl-carrier-protein] synthase II: fabB (STYK_16010).
Step 2: Acetoacetyl-[acp] => (3R)-3-Hydroxybutanoyl-[acyl-carrier protein]. (3R)-3-Hydroxybutanoyl-[acyl-carrier protein] + NADP+ <=> Acetoacetyl-[acp] + NADPH + H+ (R04533, EC 1.1.1.100). Catalysed by 3-oxoacyl-[acyl-carrier protein] reductase: fabG_1 (STYK_07670), fabG_2 (STYK_16020).
Step 3: (3R)-3-Hydroxybutanoyl-[acyl-carrier protein] => But-2-enoyl-[acyl-carrier protein]. (3R)-3-Hydroxybutanoyl-[acyl-carrier protein] <=> But-2-enoyl-[acyl-carrier protein] + H2O (R04428, EC 4.2.1.59). Catalysed by 3-hydroxyacyl-[acyl-carrier-protein] dehydratase: fabZ (STYK_15990).
Step 4: But-2-enoyl-[acyl-carrier protein] => Butyryl-[acp]. Butyryl-[acp] + NAD+ <=> But-2-enoyl-[acyl-carrier protein] + NADH + H+ (R04429, EC 1.3.1.9). Catalysed by enoyl-[acyl-carrier protein] reductase II: fabK (STYK_16040).
Step 5: Butyryl-[acp] + Malonyl-[acyl-carrier protein] => 3-Oxohexanoyl-[acp]. Butyryl-[acp] + Malonyl-[acyl-carrier protein] <=> 3-Oxohexanoyl-[acp] + CO2 + Acyl-carrier protein (R04952, EC 2.3.1.179). Catalysed by 3-oxoacyl-[acyl-carrier-protein] synthase II: fabB.
Step 6: 3-Oxohexanoyl-[acp] => (3R)-3-Hydroxyhexanoyl-[acyl-carrier protein]. (3R)-3-Hydroxyhexanoyl-[acyl-carrier protein] + NADP+ <=> 3-Oxohexanoyl-[acp] + NADPH + H+ (R04953, EC 1.1.1.100). Catalysed by 3-oxoacyl-[acyl-carrier protein] reductase: fabG_1, fabG_2.
Step 7: (3R)-3-Hydroxyhexanoyl-[acyl-carrier protein] => trans-Hex-2-enoyl-[acp]. (3R)-3-Hydroxyhexanoyl-[acyl-carrier protein] <=> trans-Hex-2-enoyl-[acp] + H2O (R04954, EC 4.2.1.59). Catalysed by 3-hydroxyacyl-[acyl-carrier-protein] dehydratase: fabZ.
Step 8: trans-Hex-2-enoyl-[acp] => Hexanoyl-[acp]. Hexanoyl-[acp] + NAD+ <=> trans-Hex-2-enoyl-[acp] + NADH + H+ (R04955, EC 1.3.1.9). Catalysed by enoyl-[acyl-carrier protein] reductase II: fabK.
Step 9: Hexanoyl-[acp] + Malonyl-[acyl-carrier protein] => 3-Oxooctanoyl-[acp]. Hexanoyl-[acp] + Malonyl-[acyl-carrier protein] <=> 3-Oxooctanoyl-[acp] + CO2 + Acyl-carrier protein (R04957, EC 2.3.1.179). Catalysed by 3-oxoacyl-[acyl-carrier-protein] synthase II: fabB.
Step 10: 3-Oxooctanoyl-[acp] => (3R)-3-Hydroxyoctanoyl-[acyl-carrier protein]. (3R)-3-Hydroxyoctanoyl-[acyl-carrier protein] + NADP+ <=> 3-Oxooctanoyl-[acp] + NADPH + H+ (R04536, EC 1.1.1.100). Catalysed by 3-oxoacyl-[acyl-carrier protein] reductase: fabG_1, fabG_2.
Step 11: (3R)-3-Hydroxyoctanoyl-[acyl-carrier protein] => trans-Oct-2-enoyl-[acp]. (3R)-3-Hydroxyoctanoyl-[acyl-carrier protein] <=> trans-Oct-2-enoyl-[acp] + H2O (R04537, EC 4.2.1.59). Catalysed by 3-hydroxyacyl-[acyl-carrier-protein] dehydratase: fabZ.
Step 12: trans-Oct-2-enoyl-[acp] => Octanoyl-[acp]. Octanoyl-[acp] + NAD+ <=> trans-Oct-2-enoyl-[acp] + NADH + H+ (R04958, EC 1.3.1.9). Catalysed by enoyl-[acyl-carrier protein] reductase II: fabK.
Step 13: Octanoyl-[acp] + Malonyl-[acyl-carrier protein] => 3-Oxodecanoyl-[acp]. Octanoyl-[acp] + Malonyl-[acyl-carrier protein] <=> 3-Oxodecanoyl-[acp] + CO2 + Acyl-carrier protein (R04960, EC 2.3.1.179). Catalysed by 3-oxoacyl-[acyl-carrier-protein] synthase II: fabB.
Step 14: 3-Oxodecanoyl-[acp] => (3R)-3-Hydroxydecanoyl-[acyl-carrier protein]. (3R)-3-Hydroxydecanoyl-[acyl-carrier protein] + NADP+ <=> 3-Oxodecanoyl-[acp] + NADPH (R04534, EC 1.1.1.100). Catalysed by 3-oxoacyl-[acyl-carrier protein] reductase: fabG_1, fabG_2.
Step 15: (3R)-3-Hydroxydecanoyl-[acyl-carrier protein] => trans-Dec-2-enoyl-[acp]. (3R)-3-Hydroxydecanoyl-[acyl-carrier protein] <=> trans-Dec-2-enoyl-[acp] + H2O (R04535, EC 4.2.1.59). Catalysed by 3-hydroxyacyl-[acyl-carrier-protein] dehydratase: fabZ.
Step 16: trans-Dec-2-enoyl-[acp] => Decanoyl-[acp]. Decanoyl-[acp] + NAD+ <=> trans-Dec-2-enoyl-[acp] + NADH + H+ (R04961, EC 1.3.1.9). Catalysed by enoyl-[acyl-carrier protein] reductase II: fabK.
Step 17: Decanoyl-[acp] + Malonyl-[acyl-carrier protein] => 3-Oxododecanoyl-[acp]. Decanoyl-[acp] + Malonyl-[acyl-carrier protein] <=> 3-Oxododecanoyl-[acp] + CO2 + Acyl-carrier protein (R04963, EC 2.3.1.179). Catalysed by 3-oxoacyl-[acyl-carrier-protein] synthase II: fabB.
Step 18: 3-Oxododecanoyl-[acp] => (3R)-3-Hydroxydodecanoyl-[acyl-carrier protein]. (3R)-3-Hydroxydodecanoyl-[acyl-carrier protein] + NADP+ <=> 3-Oxododecanoyl-[acp] + NADPH + H+ (R04964, EC 1.1.1.100). Catalysed by 3-oxoacyl-[acyl-carrier protein] reductase: fabG_1, fabG_2.
Step 19: (3R)-3-Hydroxydodecanoyl-[acyl-carrier protein] => trans-Dodec-2-enoyl-[acp]. (3R)-3-Hydroxydodecanoyl-[acyl-carrier protein] <=> trans-Dodec-2-enoyl-[acp] + H2O (R04965, EC 4.2.1.59). Catalysed by 3-hydroxyacyl-[acyl-carrier-protein] dehydratase: fabZ.
Step 20: trans-Dodec-2-enoyl-[acp] => Dodecanoyl-[acyl-carrier protein]. Dodecanoyl-[acyl-carrier protein] + NAD+ <=> trans-Dodec-2-enoyl-[acp] + NADH + H+ (R04724, EC 1.3.1.9). Catalysed by enoyl-[acyl-carrier protein] reductase II: fabK.
Step 21: Dodecanoyl-[acyl-carrier protein] + Malonyl-[acyl-carrier protein] => 3-Oxotetradecanoyl-[acp]. Dodecanoyl-[acyl-carrier protein] + Malonyl-[acyl-carrier protein] <=> 3-Oxotetradecanoyl-[acp] + CO2 + Acyl-carrier protein (R04726, EC 2.3.1.179). Catalysed by 3-oxoacyl-[acyl-carrier-protein] synthase II: fabB.
Step 22: 3-Oxotetradecanoyl-[acp] => (3R)-3-Hydroxytetradecanoyl-[acyl-carrier protein]. (3R)-3-Hydroxytetradecanoyl-[acyl-carrier protein] + NADP+ <=> 3-Oxotetradecanoyl-[acp] + NADPH + H+ (R04566, EC 1.1.1.100). Catalysed by 3-oxoacyl-[acyl-carrier protein] reductase: fabG_1, fabG_2.
Step 23: (3R)-3-Hydroxytetradecanoyl-[acyl-carrier protein] => trans-Tetradec-2-enoyl-[acp]. (3R)-3-Hydroxytetradecanoyl-[acyl-carrier protein] <=> trans-Tetradec-2-enoyl-[acp] + H2O (R04568, EC 4.2.1.59). Catalysed by 3-hydroxyacyl-[acyl-carrier-protein] dehydratase: fabZ.
Step 24: trans-Tetradec-2-enoyl-[acp] => Tetradecanoyl-[acp]. Tetradecanoyl-[acp] + NAD+ <=> trans-Tetradec-2-enoyl-[acp] + NADH + H+ (R04966, EC 1.3.1.9). Catalysed by enoyl-[acyl-carrier protein] reductase II: fabK.
Step 25: Tetradecanoyl-[acp] + Malonyl-[acyl-carrier protein] => 3-Oxohexadecanoyl-[acp]. Tetradecanoyl-[acp] + Malonyl-[acyl-carrier protein] <=> 3-Oxohexadecanoyl-[acp] + CO2 + Acyl-carrier protein (R04968, EC 2.3.1.179). Catalysed by 3-oxoacyl-[acyl-carrier-protein] synthase II: fabB.
Step 26: 3-Oxohexadecanoyl-[acp] => (3R)-3-Hydroxypalmitoyl-[acyl-carrier protein]. (3R)-3-Hydroxypalmitoyl-[acyl-carrier protein] + NADP+ <=> 3-Oxohexadecanoyl-[acp] + NADPH + H+ (R04543, EC 1.1.1.100). Catalysed by 3-oxoacyl-[acyl-carrier protein] reductase: fabG_1, fabG_2.
Step 27: (3R)-3-Hydroxypalmitoyl-[acyl-carrier protein] => trans-Hexadec-2-enoyl-[acp]. (3R)-3-Hydroxypalmitoyl-[acyl-carrier protein] <=> trans-Hexadec-2-enoyl-[acp] + H2O (R04544, EC 4.2.1.59). Catalysed by 3-hydroxyacyl-[acyl-carrier-protein] dehydratase: fabZ.
Step 28: trans-Hexadec-2-enoyl-[acp] => Hexadecanoyl-[acp]. Hexadecanoyl-[acp] + NAD+ <=> trans-Hexadec-2-enoyl-[acp] + NADH + H+ (R04969, EC 1.3.1.9). Catalysed by enoyl-[acyl-carrier protein] reductase II: fabK.

[Fatty acid biosynthesis, initiation (module M00082, complete in this genome)]
Step 1: Acetyl-CoA => Malonyl-CoA. ATP + Acetyl-CoA + HCO3- <=> ADP + Orthophosphate + Malonyl-CoA (R00742, EC 6.4.1.2). Catalysed by acetyl-CoA carboxylase, biotin carboxylase subunit: STYK_15980; acetyl-CoA carboxylase carboxyl transferase subunit alpha: accA (STYK_15960); acetyl-CoA carboxylase carboxyl transferase subunit beta: accD (STYK_15970); acetyl-CoA carboxylase biotin carboxyl carrier protein: accB (STYK_16000).
Step 2: Malonyl-CoA => Malonyl-[acyl-carrier protein]. Malonyl-CoA + Acyl-carrier protein <=> CoA + Malonyl-[acyl-carrier protein] (R01626, EC 2.3.1.39). Catalysed by [acyl-carrier-protein] S-malonyltransferase: fabD (STYK_16030).
Step 3: From the substrate of step 1: Acetyl-CoA => Acetyl-[acyl-carrier protein]. Reaction R01624. No gene is listed for this step.
Step 4: Acetyl-[acyl-carrier protein] + Malonyl-[acyl-carrier protein] => Acetoacetyl-[acp]. Reaction R04355 (fabB), as in step 1 of module M00083.
* Alternative to steps 3-4: Acetyl-CoA + Malonyl-[acyl-carrier protein] => Acetoacetyl-[acp]. Acetyl-CoA + Malonyl-[acyl-carrier protein] <=> Acetoacetyl-[acp] + CoA + CO2 (R10707, EC 2.3.1.180). Catalysed by 3-oxoacyl-[acyl-carrier-protein] synthase III: fabH (STYK_16060).

[Further reactions]
* Hexadecanoyl-[acp] => 3-Oxostearoyl-[acp]. Hexadecanoyl-[acp] + Malonyl-[acyl-carrier protein] <=> 3-Oxostearoyl-[acp] + Acyl-carrier protein + CO2 (R07762, EC 2.3.1.179). Catalysed by 3-oxoacyl-[acyl-carrier-protein] synthase II: fabB.
* 3-Oxostearoyl-[acp] => (3R)-3-Hydroxyoctadecanoyl-[acyl-carrier protein]. 3-Oxostearoyl-[acp] + NADPH + H+ <=> (3R)-3-Hydroxyoctadecanoyl-[acyl-carrier protein] + NADP+ (R07763, EC 1.1.1.100). Catalysed by 3-oxoacyl-[acyl-carrier protein] reductase: fabG_1, fabG_2.
* (3R)-3-Hydroxyoctadecanoyl-[acyl-carrier protein] => (2E)-Octadecenoyl-[acp]. (3R)-3-Hydroxyoctadecanoyl-[acyl-carrier protein] <=> (2E)-Octadecenoyl-[acp] + H2O (R07764, EC 2.3.1.-, 4.2.1.-). Catalysed by 3-hydroxyacyl-[acyl-carrier-protein] dehydratase: fabZ.
* (2E)-Octadecenoyl-[acp] => Octadecanoyl-[acyl-carrier protein]. (2E)-Octadecenoyl-[acp] + NADH + H+ <=> Octadecanoyl-[acyl-carrier protein] + NAD+ (R07765, EC 1.3.1.9). Catalysed by enoyl-[acyl-carrier protein] reductase II: fabK.

[Modules complete in this genome]
* Fatty acid biosynthesis, initiation (M00082)
* Fatty acid biosynthesis, elongation (M00083)
